model_Cparapsilosis_Clean (Jeong-Ih-Shin/polymicrobial-otitis-gem): Pentose phosphate pathway
Organism: an organism or community that the file does not name
20 reactions and 20 genes.

- C00668_alpha-D-Glucose 6-phosphate <=> C01172_beta-D-Glucose 6-phosphate in the cytoplasmic. alpha-D-Glucose 6-phosphate <=> beta-D-Glucose 6-phosphate (EC 5.3.1.9, 5.1.3.15), encoded by CPAR2_204880 or CPAR2_302570. KEGG R02739.
- C01172_beta-D-Glucose 6-phosphate + C00006_NADP+ => C00005_NADPH + C01236_D-Glucono-1,5-lactone 6-phosphate + C00080_H+ in the cytoplasmic. beta-D-Glucose 6-phosphate + NADP+ => D-Glucono-1,5-lactone 6-phosphate + NADPH + H+ (EC 1.1.1.363), no gene assigned. KEGG R02736.
- C01236_D-Glucono-1,5-lactone 6-phosphate + C00001 => C00345_6-Phospho-D-gluconate in the cytoplasmic. D-Glucono-1,5-lactone 6-phosphate + H2O => 6-Phospho-D-gluconate (EC 3.1.1.31), encoded by CPAR2_204800 or CPAR2_405160. KEGG R02035.
- C00006_NADP+ + C00345_6-Phospho-D-gluconate => C00005_NADPH + C00080_H+ + C00199_D-Ribulose 5-phosphate + C00011 in the cytoplasmic. 6-Phospho-D-gluconate + NADP+ => D-Ribulose 5-phosphate + CO2 + NADPH + H+ (EC 1.1.1.44, 1.1.1.351), encoded by CPAR2_203520. KEGG R01528.
- C00117_D-Ribose 5-phosphate <=> C00199_D-Ribulose 5-phosphate in the cytoplasmic. D-Ribose 5-phosphate <=> D-Ribulose 5-phosphate (EC 5.3.1.6), encoded by CPAR2_503720. KEGG R01056.
- C00199_D-Ribulose 5-phosphate <=> C00231_D-Xylulose 5-phosphate in the cytoplasmic. D-Ribulose 5-phosphate <=> D-Xylulose 5-phosphate (EC 5.1.3.1), encoded by CPAR2_300170. KEGG R01529.
- C05382_Sedoheptulose 7-phosphate + C00118_D-Glyceraldehyde 3-phosphate <=> C00231_D-Xylulose 5-phosphate + C00117_D-Ribose 5-phosphate in the cytoplasmic. Sedoheptulose 7-phosphate + D-Glyceraldehyde 3-phosphate <=> D-Ribose 5-phosphate + D-Xylulose 5-phosphate (EC 2.2.1.1), encoded by CPAR2_804740. KEGG R01641.
- C00002_ATP + C00117_D-Ribose 5-phosphate <=> C00020_AMP + C00119_5-Phospho-alpha-D-ribose 1-diphosphate in the cytoplasmic. ATP + D-Ribose 5-phosphate <=> AMP + 5-Phospho-alpha-D-ribose 1-diphosphate (EC 2.7.6.1), encoded by CPAR2_206340 or CPAR2_304260 or CPAR2_104910 or CPAR2_401280. KEGG R01049.
- C00620_alpha-D-Ribose 1-phosphate <=> C00117_D-Ribose 5-phosphate in the cytoplasmic. alpha-D-Ribose 1-phosphate <=> D-Ribose 5-phosphate (EC 5.4.2.7, 5.4.2.2), encoded by CPAR2_807930 or CPAR2_800220. KEGG R01057.
- C05345_beta-D-Fructose 6-phosphate + C00118_D-Glyceraldehyde 3-phosphate <=> C00279_D-Erythrose 4-phosphate + C00231_D-Xylulose 5-phosphate in the cytoplasmic. beta-D-Fructose 6-phosphate + D-Glyceraldehyde 3-phosphate <=> D-Erythrose 4-phosphate + D-Xylulose 5-phosphate (EC 2.2.1.1), encoded by CPAR2_804740. KEGG R01830.
- C05382_Sedoheptulose 7-phosphate + C00118_D-Glyceraldehyde 3-phosphate <=> C00279_D-Erythrose 4-phosphate + C05345_beta-D-Fructose 6-phosphate in the cytoplasmic. Sedoheptulose 7-phosphate + D-Glyceraldehyde 3-phosphate <=> D-Erythrose 4-phosphate + beta-D-Fructose 6-phosphate (EC 2.2.1.2), encoded by CPAR2_202600. KEGG R01827.
- C00002_ATP + C05345_beta-D-Fructose 6-phosphate => C05378_beta-D-Fructose 1,6-bisphosphate + C00008_ADP in the cytoplasmic. ATP + beta-D-Fructose 6-phosphate => ADP + beta-D-Fructose 1,6-bisphosphate (EC 2.7.1.11), encoded by CPAR2_703030 or CPAR2_101070. KEGG R04779.
- C05378_beta-D-Fructose 1,6-bisphosphate <=> C00111_Glycerone phosphate + C00118_D-Glyceraldehyde 3-phosphate in the cytoplasmic. beta-D-Fructose 1,6-bisphosphate <=> Glycerone phosphate + D-Glyceraldehyde 3-phosphate (EC 4.1.2.13), encoded by CPAR2_401230. KEGG R01070.
- C00118_D-Glyceraldehyde 3-phosphate + C00006_NADP+ + C00001 => C00005_NADPH + C00080_H+ + C00197_3-Phospho-D-glycerate in the cytoplasmic. D-Glyceraldehyde 3-phosphate + NADP+ + H2O => 3-Phospho-D-glycerate + NADPH + H+ (EC 1.2.1.90), no gene assigned. KEGG R01058.
- C05378_beta-D-Fructose 1,6-bisphosphate + C00001 => C05345_beta-D-Fructose 6-phosphate + C00009_Orthophosphate in the cytoplasmic. beta-D-Fructose 1,6-bisphosphate + H2O => beta-D-Fructose 6-phosphate + Orthophosphate (EC 3.1.3.11), encoded by CPAR2_808060. KEGG R04780.
- C00668_alpha-D-Glucose 6-phosphate <=> C05345_beta-D-Fructose 6-phosphate in the cytoplasmic. alpha-D-Glucose 6-phosphate <=> beta-D-Fructose 6-phosphate (EC 5.3.1.9), encoded by CPAR2_204880. KEGG R02740.
- C00121_D-Ribose + C00002_ATP => C00008_ADP + C00117_D-Ribose 5-phosphate in the cytoplasmic. ATP + D-Ribose => ADP + D-Ribose 5-phosphate (EC 2.7.1.15), encoded by CPAR2_201350. KEGG R01051.
- C00198_D-Glucono-1,5-lactone + C00001 => C00257_D-Gluconic acid in the cytoplasmic. D-Glucono-1,5-lactone + H2O => D-Gluconic acid (EC 3.1.1.17), no gene assigned. KEGG R01519.
- C00002_ATP + C00257_D-Gluconic acid => C00008_ADP + C00345_6-Phospho-D-gluconate in the cytoplasmic. ATP + D-Gluconic acid => ADP + 6-Phospho-D-gluconate (EC 1.14.19.26), no gene assigned. KEGG R01737.
- C01801_Deoxyribose + C00002_ATP => C00008_ADP + C00673_2-Deoxy-D-ribose 5-phosphate in the cytoplasmic. Deoxyribose + ATP => 2-Deoxy-D-ribose 5-phosphate + ADP (EC 2.7.1.15), encoded by CPAR2_201350. KEGG R02750.